MetaCyc:L-valine degradation I in an organism or community that the file does not name
Subsystem of Model Exported from COBRA Toolbox (emilpaulitz/PCM), a genome-scale metabolic model of an organism or community that the file does not name. It holds 4 reactions and 45 genes.

- alpha-Ketoglutarate, 2-Oxoglutarate + L-Valine <-> Glutamate + 3-Methyl-2-oxobutanoate in the chloroplast. L-Valine:2-oxoglutarate aminotransferase (EC 2.6.1.42), encoded by CFC21_002162 or CFC21_011835 or CFC21_018425 or CFC21_024867 or CFC21_059583 or CFC21_063619 or CFC21_069138.
- NAD+ + CoA + 3-Methyl-2-oxobutanoate -> NADH + CO2, carbon dioxide + 2-Methylpropanoyl-CoA in the chloroplast. 3-methyl-2-oxobutanoate:NAD+ oxidoreductase (CoA-mehtylpropanoylating) (EC 1.2.1.25), encoded by lcl_CM022221.1_prot_KAF7047799.1_909 or lcl_CM022221.1_prot_KAF7047800.1_911 or lcl_CM022221.1_prot_KAF7047801.1_910 or lcl_CM022221.1_prot_KAF7047802.1_912 or lcl_CM022223.1_prot_KAF7057785.1_1496 or lcl_CM022223.1_prot_KAF7057786.1_1494 or lcl_CM022223.1_prot_KAF7057787.1_1495 or lcl_CM022224.1_prot_KAF7064408.1_1577 or lcl_CM022224.1_prot_KAF7064409.1_1576 or lcl_CM022224.1_prot_KAF7064410.1_1575 or lcl_CM022224.1_prot_KAF7064411.1_1579 or lcl_CM022224.1_prot_KAF7064412.1_1578 or lcl_CM022225.1_prot_KAF7071389.1_1717 or lcl_CM022225.1_prot_KAF7071390.1_1718 or lcl_CM022225.1_prot_KAF7071391.1_1719. Evidence and GPR from Uniprot or BRENDA
- H2O, water + 2-Methylprop-2-enoyl-CoA <-> (S)-3-Hydroxyisobutyryl-CoA in the chloroplast. (S)-3-hydroxyisobutyryl-CoA hydro-lyase (EC 4.2.1.17), encoded by Naga_100220g12 or Naga_100034g21 or Naga_100466g3 or Naga_100113g7 or Naga_100196g7 or Naga_100268g10 or Naga_100001g38 or Naga_100006g36 or Naga_100006g32. Evidence and GPR from Uniprot or BRENDA
- H2O, water + (S)-3-Hydroxyisobutyryl-CoA -> CoA + 4 H+, proton + (S)-3-Hydroxyisobutyrate in the chloroplast. (S)-3-hydroxyisobutyryl-CoA hydrolase (EC 3.1.2.4), encoded by Potri.006G264200 or Potri.010G170200 or Potri.006G277300 or Potri.018G018800 or Potri.T131000 or Potri.018G004100 or Potri.T151600 or Potri.002G057700 or Potri.001G156900 or Potri.018G004200 or Potri.006G264250 or Potri.014G057400 or Potri.014G179000 or Potri.006G155700. Evidence and GPR from Uniprot or BRENDA